One subsystem of L_lactis_NZ9000 (DriesClose/Validation-PaRMMoSaHN), a genome-scale metabolic model of an organism or community that the file does not name: 21 reactions and 3 genes.

1. Succinyl-CoA:acetyl-CoA C-acyltransferase, EC 2.3.1.9, 2.3.1.16
   CoA + 3-Oxoadipyl-CoA -> Acetyl-CoA + Succinyl-CoA  (cytosol)
   Genes: KDHFCO_04870

2. acetyl-CoA:propanoyl-CoA 2-C-acetyltransferase, EC 2.3.1.9, 2.3.1.16
   Acetyl-CoA + Propionyl-CoA <-> CoA + 2-Methylacetoacetyl-CoA  (cytosol)
   Genes: KDHFCO_04870

3. butanoyl-CoA:acetyl-CoA C-butanoyltransferase, EC 2.3.1.9, 2.3.1.16
   Acetyl-CoA + Butyryl-CoA <-> CoA + 3-Oxohexanoyl-CoA  (cytosol)
   Genes: KDHFCO_04870

4. Octanoyl-CoA:acetyl-CoA C-acyltransferase, EC 2.3.1.9, 2.3.1.16
   Acetyl-CoA + Octanoyl-CoA <-> CoA + 3-Oxodecanoyl-CoA  (cytosol)
   Genes: KDHFCO_04870

5. myristoyl-CoA:acetylCoA C-myristoyltransferase, EC 2.3.1.9, 2.3.1.16
   Acetyl-CoA + Myristoyl-CoA <-> CoA + 3-Oxopalmitoyl-CoA  (cytosol)
   Genes: KDHFCO_04870

6. Decanoyl-CoA:acetyl-CoA C-acyltransferase, EC 2.3.1.9, 2.3.1.16
   Acetyl-CoA + Decanoyl-CoA <-> CoA + 3-Oxododecanoyl-CoA  (cytosol)
   Genes: KDHFCO_04870

7. Hexanoyl-CoA:acetyl-CoA C-acyltransferase, EC 2.3.1.9, 2.3.1.16
   Acetyl-CoA + Hexanoyl-CoA <-> CoA + 3-Oxooctanoyl-CoA  (cytosol)
   Genes: KDHFCO_04870

8. rxn03796, EC 2.3.1.9, 2.3.1.16
   CoA + Benzoyl acetyl-CoA <-> H+ + Acetyl-CoA + Benzoyl-CoA  (cytosol)
   Genes: KDHFCO_04870

9. Acyl-CoA:acetyl-CoA C-acyltransferase, EC 2.3.1.9, 2.3.1.16
   Acetyl-CoA + Acyl-CoA <-> CoA + 3-Oxoacyl-CoA  (cytosol)
   Genes: KDHFCO_04870

10. Lauroyl-CoA:acetyl-CoA C-acyltransferase, EC 2.3.1.9, 2.3.1.16
   Acetyl-CoA + Lauroyl-CoA <-> CoA + 3-Oxotetradecanoyl-CoA  (cytosol)
   Genes: KDHFCO_04870

11. rxn07681, EC 2.3.1.9, 2.3.1.16
   Acetyl-CoA + OPC6-CoA <-> CoA + 3-Oxo-OPC8-CoA  (cytosol)
   Genes: KDHFCO_04870

12. rxn07685, EC 2.3.1.9, 2.3.1.16
   Acetyl-CoA + OPC4-CoA <-> CoA + 3-Oxo-OPC6-CoA  (cytosol)
   Genes: KDHFCO_04870

13. rxn07689, EC 2.3.1.9, 2.3.1.16
   Acetyl-CoA + (+)-7-Isojasmonic acid CoA <-> CoA + 3-Oxo-OPC4-CoA  (cytosol)
   Genes: KDHFCO_04870

14. rxn07727, EC 2.3.1.9, 2.3.1.16
   Acetyl-CoA + (4Z,7Z,10Z,13Z,16Z,19Z)-Docosahexaenoyl-CoA <-> CoA + (6Z,9Z,12Z,15Z,18Z,21Z)-3-Oxotetracosahexa-6,9,12,15,18,21-enoyl-CoA  (cytosol)
   Genes: KDHFCO_04870

15. rxn07743, EC 2.3.1.9, 2.3.1.16
   Acetyl-CoA + (4Z,7Z,10Z,13Z,16Z)-Docosapentaenoyl-CoA <-> CoA + (6Z,9Z,12Z,15Z,18Z)-3-Oxotetracosapenta-6,9,12,15,18-enoyl-CoA  (cytosol)
   Genes: KDHFCO_04870

16. 7-methyl-3-oxo-6-octenoyl-CoA:acetyl-CoA C-acyltransferase, EC 2.3.1.9, 2.3.1.16
   CoA + 7-Methyl-3-oxo-6-octenoyl-CoA <-> Acetyl-CoA + 5-Methylhex-4-enoyl-CoA  (cytosol)
   Genes: KDHFCO_04870

17. 3-methylcrotonyl-CoA:acetyl-CoA C-acyltransferase, EC 2.3.1.9, 2.3.1.16
   CoA + 5-Methyl-3-oxo-4-hexenoyl-CoA <-> H+ + Acetyl-CoA + Dimethylacryloyl-CoA  (cytosol)
   Genes: KDHFCO_04870

18. Ferulate:CoA ligase (AMP-forming), EC 6.2.1.34
   ATP + CoA + Ferulate -> PPi + H+ + AMP + Feruloyl-CoA  (cytosol)
   Genes: KDHFCO_09475

19. acetyl-CoA C-acyltransferase, putative / 3-ketoacyl-CoA thiolase, putative, EC 2.3.1.9, 2.3.1.16
   CoA + 3alpha,7alpha-Dihydroxy-5beta-24-oxocholestanoyl-CoA -> Propionyl-CoA + Chenodeoxyglycocholoyl-CoA  (cytosol)
   Genes: KDHFCO_04870

20. 3-ketoacyl-CoA thiolase, EC 2.3.1.9, 2.3.1.16
   CoA + 3-Oxostearoyl-CoA -> H+ + Acetyl-CoA + Palmitoyl-CoA  (cytosol)
   Genes: KDHFCO_04870

21. 3-Hydroxy-2-methylpropanoate:NAD+ oxidoreductase, EC 1.1.1.31
   NAD + (2R)-3-hydroxy-2-methylpropanoate <-> H+ + NADH + (2S)-2-methyl-3-oxopropanoate  (cytosol)
   Genes: KDHFCO_12975

Subsystem: 4-hydroxybenzoate biosynthesis III (plants)